One subsystem of Path2Models BMID000000140299, a genome-scale metabolic model of Legionella pneumophila (strain Corby): 5 reactions and 4 genes.
The model assigns no subsystems; reactions are grouped by the KEGG pathway of their KEGG reaction, so a group may be only a fragment of its pathway. Arrows are two-way because the pipeline did not curate directions.

1. Aldehyde:NAD+ oxidoreductase, EC 1.2.1.3
   H2O + perillyl aldehyde + NAD(+) <=> 2 H(+) + NADH(2-) + perillate  (intracellular)
   Genes: LPC_0767

2. cis-2-Methyl-5-isopropylhexa-2,5-dienal dehydrogenase, EC 1.2.1.-
   H2O + (2Z)-5-isopropyl-2-methylhexa-2,5-dienal + NAD(+) <=> H(+) + H(+) + NADH(2-) + cis-2-Methyl-5-isopropylhexa-2,5-dienoic acid  (intracellular)
   Genes: LPC_1720

3. trans-2-Methyl-5-isopropylhexa-2,5-dienoyl-CoA hydro-lyase, EC 4.2.1.17
   3-Hydroxy-2,6-dimethyl-5-methylene-heptanoyl-CoA <=> trans-2-Methyl-5-isopropylhexa-2,5-dienoyl-CoA + H2O  (intracellular)
   Genes: LPC_1023

4. cis-2-Methyl-5-isopropylhexa-2,5-dienoyl-CoA hydro-lyase, EC 4.2.1.17
   3-Hydroxy-2,6-dimethyl-5-methylene-heptanoyl-CoA <=> cis-2-Methyl-5-isopropylhexa-2,5-dienoyl-CoA + H2O  (intracellular)
   Genes: LPC_1023

5. 2-hydroxy-4-isopropenylcyclohexane-1-carboxyl-CoA hydro-lyase, EC 4.2.1.-
   H2O + Perillyl-CoA <=> 2-Hydroxy-4-isopropenylcyclohexane-1-carboxyl-CoA  (intracellular)
   Genes: LPC_2984

Genes: LPC_0767, LPC_1720, LPC_1023, LPC_2984

Subsystem: Limonene and pinene degradation